C_beijerinckii_791 (DriesClose/Validation-PaRMMoSaHN): L-phenylalanine degradation VI (Stickland reaction)
Organism: an organism or community that the file does not name
16 reactions and 9 genes.

1. L-Tryptophan:2-oxoglutarate aminotransferase (rxn00483_c0), EC 2.6.1.1, 2.6.1.57, 2.6.1.27
   2-Oxoglutarate + L-Tryptophan <-> L-Glutamate + Indolepyruvate  (cytosol)
   Genes: HFBJIN_09260 or HFBJIN_21080 or HFBJIN_22180

2. L-Phenylalanine:2-oxoglutarate aminotransferase (rxn00493_c0), EC 2.6.1.1, 2.6.1.57, 2.6.1.27
   2-Oxoglutarate + L-Phenylalanine <-> L-Glutamate + Phenylpyruvate  (cytosol)
   Genes: HFBJIN_09260 or HFBJIN_21080 or HFBJIN_22180

3. 5-Hydroxy-L-tryptophan:2-oxoglutarate aminotransferase (rxn01947_c0), EC 2.6.1.1, 2.6.1.57, 2.6.1.27
   2-Oxoglutarate + 5-Hydroxy-L-tryptophan <-> L-Glutamate + 5-Hydroxyindolepyruvate  (cytosol)
   Genes: HFBJIN_09260 or HFBJIN_21080 or HFBJIN_22180

4. Phenyllactate:NAD+ oxidoreductase (rxn00997_c0), EC 1.1.1.110, 1.1.1.222
   NAD + PLCT <-> H+ + NADH + Phenylpyruvate  (cytosol)
   Genes: HFBJIN_08140

5. Phenyllactate:NADP+ oxidoreductase (rxn00998_c0), EC 1.1.1.110, 1.1.1.222
   NADP + PLCT <-> H+ + NADPH + Phenylpyruvate  (cytosol)
   Genes: HFBJIN_08140

6. Indolelactate:NAD+ oxidoreductase (rxn01447_c0), EC 1.1.1.110, 1.1.1.222
   NAD + Indolelactate <-> H+ + NADH + Indolepyruvate  (cytosol)
   Genes: HFBJIN_08140

7. 4-hydroxyphenyllactate:NAD+ oxidoreductase (rxn02392_c0), EC 1.1.1.110, 1.1.1.222
   NAD + HPL <-> H+ + NADH + p-hydroxyphenylpyruvate  (cytosol)
   Genes: HFBJIN_08140

8. (R)-3-(4-hydroxyphenyl)lactate:NAD+ 2-oxidoreductase (rxn02393_c0), EC 1.1.1.110, 1.1.1.222
   NAD + (R)-3-(4-Hydroxyphenyl)lactate <-> H+ + NADH + p-hydroxyphenylpyruvate  (cytosol)
   Genes: HFBJIN_08140

9. 4-Hydroxyphenyllactate:NADP+ oxidoreductase (rxn02394_c0), EC 1.1.1.110, 1.1.1.222
   NADP + HPL <-> H+ + NADPH + p-hydroxyphenylpyruvate  (cytosol)
   Genes: HFBJIN_08140

10. (R)-3-(4-hydroxyphenyl)lactate:NADP+ 2-oxidoreductase (rxn02395_c0), EC 1.1.1.110, 1.1.1.222
   NADP + (R)-3-(4-Hydroxyphenyl)lactate <-> H+ + NADPH + p-hydroxyphenylpyruvate  (cytosol)
   Genes: HFBJIN_08140

11. (E)-cinnamoyl-CoA:(R)-phenyllactate CoA-transferase (rxn07603_c0), EC 2.8.3.17
   H+ + PLCT + Cinnamoyl-CoA -> (E)-Cinnamate + (R)-Phenyllactyl-CoA  (cytosol)

12. 3-(aryl)acrylate reductase (rxn40746_c0), EC 1.3.8.15
   (E)-Cinnamate + ETF-Reduced -> H+ + ETF-Oxidized + Phenylpropanoate  (cytosol)
   Genes: HFBJIN_01725 or HFBJIN_10560 or HFBJIN_14920 or HFBJIN_23090 or HFBJIN_26130

13. 3-(aryl)acryloyl-CoA:(R)-3-(aryl)lactate CoA-transferase (rxn43343_c0), EC 2.8.3.17
   Indolelactate + (E)-3-(indol-3-yl)acryloyl-CoA <-> (R)-3-(indol-3-yl)lactoyl-CoA + (2E)-3-(1H-indol-3-yl)prop-2-enoate  (cytosol)

14. 3-(aryl)acrylate reductase (rxn45361_c0), EC 1.3.8.15
   ETF-Reduced + (2E)-3-(1H-indol-3-yl)prop-2-enoate -> H+ + ETF-Oxidized + 3-(1H-indol-3-yl)propanoate  (cytosol)
   Genes: HFBJIN_01725 or HFBJIN_10560 or HFBJIN_14920 or HFBJIN_23090 or HFBJIN_26130

15. 3-(aryl)acryloyl-CoA:(R)-3-(aryl)lactate CoA-transferase (rxn46948_c0), EC 2.8.3.17
   4-Coumaroyl-CoA + (R)-3-(4-Hydroxyphenyl)lactate <-> 4-Coumarate + (2R)-2-hydroxy-3-(4-hydroxyphenyl)propanoyl-CoA  (cytosol)

16. 3-(aryl)acrylate reductase (rxn46031_c0), EC 1.3.8.15
   ETF-Reduced + 4-Coumarate -> H+ + ETF-Oxidized + Phloretate  (cytosol)
   Genes: HFBJIN_01725 or HFBJIN_10560 or HFBJIN_14920 or HFBJIN_23090 or HFBJIN_26130

Genes: HFBJIN_09260, HFBJIN_21080, HFBJIN_22180, HFBJIN_08140, HFBJIN_01725, HFBJIN_10560, HFBJIN_14920, HFBJIN_23090, HFBJIN_26130